Ascorbate and aldarate metabolism in Methylobacillus flagellatus (strain KT / ATCC 51484 / DSM 6875)
Subsystem of Path2Models BMID000000141956, a genome-scale metabolic model of Methylobacillus flagellatus (strain KT / ATCC 51484 / DSM 6875). It holds 4 reactions and 3 genes.
The model assigns no subsystems; reactions are grouped by the KEGG pathway of their KEGG reaction, so a group may be only a fragment of its pathway. Arrows are two-way because the pipeline did not curate directions.

reaction | equation | compartment | EC | gene rule | PMID
MNXR5727_i: 2,5-dioxopentanoate:NADP+ 5-oxidoreductase | H2O + NADP(+) + 2,5-dioxopentanoate <=> 2 H(+) + 2-oxoglutarate + NADPH | intracellular | 1.2.1.-, 1.2.1.26, 1.2.1.3 | Mfla_1995 | -
MNXR60472_i: R07671 | ascorbate + Protein N(pi)-phospho-L-histidine <=> Protein histidine + L-ascorbate-6-phosphate | intracellular | 2.7.1.69 | Mfla_0146 | -
MNXR31570_i: D-Glucuronolactone:NAD+ oxidoreductase | 3 H(+) + NADH(2-) + D-glucarate <=> D-glucurono-6,3-lactone + 2 H2O + NAD(+) | intracellular | 1.2.1.3 | Mfla_1995 | -
MNXR5347_i: L-ribulose-5-phosphate 3-epimerase | L-xylulose 5-phosphate(2-) <=> L-ribulose 5-phosphate(2-) | intracellular | 5.-.-.-, 5.1.3.1, 5.1.3.22 | MetaCyc_GHWJ_1694_MONOMER | -